Glyoxylate and dicarboxylate metabolism in Bacteroides pectinophilus ATCC 43243
Subsystem of AGORA 1.03 Bacteroides pectinophilus ATCC 43243, a genome-scale metabolic model of Bacteroides pectinophilus ATCC 43243. It holds 3 reactions and 7 genes.

- H+ + (S)-lactaldehyde + NADH <=> (S)-propane-1,2-diol + NAD+ in the cytosol. lacaldehyde reductase (S-propane-1,2-diol forming) (EC 1.1.1.77), encoded by 483218.5.peg.1986.
- 2-phosphonatoglycolate(3-) + H2O => glycolate + phosphate in the cytosol. Phosphoglycolate Phosphatase (EC 3.1.3.18), encoded by 483218.5.peg.2217 or 483218.5.peg.2229.
- L-tartrate => H2O + Oxaloacetate in the cytosol. L(+)-tartrate dehydratase (EC 4.2.1.32), encoded by (483218.5.peg.30 and 483218.5.peg.31) or (483218.5.peg.88 and 483218.5.peg.89).